Arginine and proline metabolism in Saccharomyces cerevisiae S288C
Subsystem of Results_151012_ethanol_0.25_iMM904_NADcorrected_1127_FTHFLm_g_m_n_c (tlawrence3/Tasmanian-Devil), a genome-scale metabolic model of Saccharomyces cerevisiae S288C. It holds 11 reactions and 7 genes.
The model file names no subsystems; reactions are grouped by the subsystem or pathway that their identifiers have in BiGG, VMH, KEGG or MetaCyc, so a group may be only a fragment of its pathway.

1. N acetylputrescine oxygen oxireductase  deaminating, EC 1.4.3.4
   N_Acetylputrescine -> N4_Acetylaminobutanal  (cytosol)

2. N4 AcetylaminobutanalNAD oxidoreductase, EC 1.2.1.3
   N4_Acetylaminobutanal -> 4_Acetamidobutanoate  (cytosol)

3. Argininosuccinate lyase, EC 4.3.2.1
   N omega L Arginino succinate <-> L_Arginine + Fumarate  (cytosol)
   Genes: ARG4 [YHR018C]

4. Carbamoyl-phosphate synthase (glutamine-hydrolysing), EC 6.3.5.5
   L_Glutamine + Bicarbonate -> Carbamoyl_phosphate + L_Glutamate  (cytosol)
   Genes: (CPA2 [YJR109C] and CPA1 [YOR303W]) or URA2 [YJL130C]

5. 2-keto-4-methylthiobutyrate transamination, EC 2.6.1.5, 2.6.1.57
   2 keto 4 methylthiobutyrate + L_Glutamate -> 2_Oxoglutarate + L_Methionine  (cytosol)

6. 4-aminobutyrate transaminase, EC 2.6.1.19
   4_Aminobutanoate + 2_Oxoglutarate -> L_Glutamate + Succinic_semialdehyde  (cytosol)
   Genes: UGA1 [YGR019W]

7. Succinate-semialdehyde dehydrogenase (NADP), EC 1.2.1.16, 1.2.1.79
   Succinic_semialdehyde -> Succinate  (cytosol)
   Genes: UGA2 [YBR006W]

8. 5-methylthioribose-1-phosphate isomerase, EC 5.3.1.23
   5 Methylthio 5 deoxy D ribose 1 phosphate <-> 5 Methylthio 5 deoxy D ribulose 1 phosphate  (cytosol)

9. 5-Methylthio-5-deoxy-D-ribulose 1-phosphate dehydratase, EC 4.2.1.109
   5 Methylthio 5 deoxy D ribulose 1 phosphate -> 2 3 diketo 5 methylthio 1 phosphopentane  (cytosol)

10. Proline oxidase  NAD   mitochondrial, EC 1.5.1.2, 1.5.99.8
   L_Proline -> 1 Pyrroline 5 carboxylate  (mitochondrion)
   Genes: PUT1 [YLR142W]

11. Spermidine acetyltransferase, EC 2.3.1.57
   Acetyl_CoA + Spermidine -> N1_Acetylspermidine + Coenzyme_A  (cytosol)

Genes: UGA1, ARG4, CPA2, CPA1, URA2, PUT1, UGA2